One subsystem of 1380768.3 (emmamglass/Bacterial_Pathogens_GENRE_Database), a genome-scale metabolic model of Campylobacter jejuni subsp. jejuni 00-2538: 21 reactions and 19 genes.
The model file names no subsystems; reactions are grouped by the subsystem or pathway that their identifiers have in BiGG, VMH, KEGG or MetaCyc, so a group may be only a fragment of its pathway.
Gene identifiers with a prefix, such as gdj:Gdia_1396, appear to be sequence matches in KEGG and can belong to other species.

1. chitobiose N-acetylglucosaminohydrolase, EC 3.2.1.52
   Chitobiose + H2O ⇌ 2 N-Acetyl-beta-D-glucosamine  (cytosol)
   Genes: gdj:Gdia_1396

2. Ctp:N-Glycoloylneuraminate Cytidylyltransferase, EC 2.7.7.43
   NeuNGc + CTP → CMP-NeuNGc + PPi + H+  (cytosol)
   Genes: cje:Cj1143

3. [1,4-(N-Acetyl-beta-D-glucosaminyl)]n glycanohydrolase, EC 3.2.1.14
   H2O ⇌ N-Acetyl-D-glucosaminide  (cytosol)
   Genes: roc:HF520_08005

4. [1,4-(N-Acetyl-beta-D-glucosaminyl)]n glycanohydrolase, EC 3.2.1.14
   H2O → N-Acetyl-beta-D-glucosamine  (cytosol)
   Genes: roc:HF520_08005

5. phosphoenolpyruvate:N-acetyl-D-mannosamine C-(1-carboxyvinyl)transferase (phosphate-hydrolysing, 2-carboxy-2-oxoethyl-forming), EC 2.5.1.56
   N-Acetyl-D-mannosamine + H2O + Phosphoenolpyruvate → Phosphate + 5-acetamido-3,5-dideoxy-D-glycero-beta-D-galacto-non-2-ulopyranosonate  (cytosol)
   Genes: cje:Cj1141

6. CTP:N-acetylneuraminate cytidylyltransferase, EC 2.7.7.43
   5-acetamido-3,5-dideoxy-D-glycero-beta-D-galacto-non-2-ulopyranosonate + CTP → CMP-N-acetylneuraminate + PPi + H+  (cytosol)
   Genes: cje:Cj1143

7. Phosphoenolpyruvate:N-Acetyl-D-Mannosamine-6-Phosphate C-(1-Carboxyvinyl)Transferase (Phosphate-Hydrolysing, 2-Carboxy-2-Oxoethyl-Forming), EC 2.5.1.56, 2.5.1.57
   N-Acetylmannosamine 6-phosphate + H2O + Phosphoenolpyruvate → N-Acetylneuraminate 9-phosphate + Phosphate  (cytosol)
   Genes: cje:Cj1141

8. acetyl-CoA:UDP-4-amino-4,6-dideoxy-N-acetyl-beta-L-altrosamine 4-N-acetyltransferase, EC 2.3.1.-, 2.3.1.202
   Acetyl-CoA + UDP-2-acetamido-4-amino-2,4,6-trideoxy-beta-L-altrose → CoA + H+ + UDP-2,4-bis(acetamido)-2,4,6-trideoxy-beta-L-altropyranose  (cytosol)
   Genes: cje:Cj1313

9. UDP-2,4-bis(acetamido)-2,4,6-trideoxy-beta-L-altropyranose hydrolase, EC 3.6.1.57
   UDP-2,4-bis(acetamido)-2,4,6-trideoxy-beta-L-altropyranose + H2O ⇌ 2,4-Bis(acetamido)-2,4,6-trideoxy-beta-L-altropyranose + UDP  (cytosol)
   Genes: cje:Cj1312

10. phosphoenolpyruvate:2,4-bis(acetylamino)-2,4,6-trideoxy-beta-L-altropyranose transferase (phosphate-hydrolysing, 2,7-acetylamino-transfering, 2-carboxy-2-oxoethyl-forming), EC 2.5.1.97
   H2O + Phosphoenolpyruvate + 2,4-Bis(acetamido)-2,4,6-trideoxy-beta-L-altropyranose → 5,7-Bis(acetylamino)-3,5,7,9-tetradeoxy-L-glycero-alpha-L-manno-2-nonulopyranosonic acid + Phosphate  (cytosol)
   Genes: cjp:A911_06405

11. CTP:pseudaminate cytidylyltransferase, EC 2.7.7.81
   5,7-Bis(acetylamino)-3,5,7,9-tetradeoxy-L-glycero-alpha-L-manno-2-nonulopyranosonic acid + CTP → CMP-5,7-diacetamido-3,5,7,9-tetradeoxy-L-glycero-alpha-L-manno-non-2-ulopyranosonate + PPi + H+  (cytosol)
   Genes: cje:Cj1311

12. UDP-N-acetylmuramate:NADP+ oxidoreductase, EC 1.1.1.158, 1.3.1.98
   NADP + UDP-MurNAc ⇌ NADPH + H+ + UDP-N-acetylglucosamine enolpyruvate  (cytosol)
   Genes: cje:Cj1676

13. UDP-N-acetylmuramate:NADP+ oxidoreductase, EC 1.1.1.158, 1.3.1.98
   UDP-MurNAc + NAD ⇌ NADH + H+ + UDP-N-acetylglucosamine enolpyruvate  (cytosol)
   Genes: cje:Cj1676

14. Phosphoglucosamine Mutase, EC 5.4.2.10
   D-Glucosamine phosphate ⇌ D-Glucosamine1-phosphate  (cytosol)
   Genes: cjn:ICDCCJ07001_328

15. Glucosamine-1-Phosphate N-Acetyltransferase, EC 2.3.1.157
   D-Glucosamine1-phosphate + Acetyl-CoA → CoA + H+ + N-Acetyl-D-glucosamine1-phosphate  (cytosol)
   Genes: cjej:N564_00798

16. Udp-N-Acetylglucosamine Diphosphorylase, EC 2.7.7.23
   UTP + N-Acetyl-D-glucosamine1-phosphate ⇌ PPi + UDP-N-acetylglucosamine  (cytosol)
   Genes: cjej:N564_00798

17. Phosphoenolpyruvate:Udp-N-Acetyl-D-Glucosamine 1-Carboxyvinyl-Transferase, EC 2.5.1.7
   UDP-N-acetylglucosamine + Phosphoenolpyruvate → UDP-N-acetylglucosamine enolpyruvate + Phosphate  (cytosol)
   Genes: cji:CJSA_0813

18. Udp-N-Acetylglucosamine Hydro-Lyase (Inverting; Udp-2-Acetamido-2,6-Dideoxy-Beta-L-Arabino-Hexos-4-Ulose-Forming), EC 4.2.1.115
   UDP-N-acetylglucosamine → UDP-2-acetamido-2,6-dideoxy-beta-L-arabino-4-hexulose + H2O  (cytosol)
   Genes: samy:DB32_004138 or cje:Cj1293

19. Udp-4-Amino-4,6-Dideoxy-N-Acetyl-Beta-L-Altrosamine:2-Oxoglutarate Aminotransferase, EC 2.6.1.92
   UDP-2-acetamido-4-amino-2,4,6-trideoxy-beta-L-altrose + 2-Oxoglutarate ⇌ UDP-2-acetamido-2,6-dideoxy-beta-L-arabino-4-hexulose + L-Glutamate  (cytosol)
   Genes: psyt:DSAG12_01861 or cje:Cj1294

20. rxn07474, EC 2.6.1.87, 2.6.1.92
   UDP-L-Ara4O + L-Glutamate ⇌ UDP-L-Ara4N + 2-Oxoglutarate  (cytosol)
   Genes: hpak:JT17_03390 or arg:QT11_C0001G0506

21. UDP-N-acetyl-D-glucosamine 2-epimerase, EC 5.1.3.14
   UDP-N-acetylglucosamine ⇌ UDP-N-acetyl-D-mannosamine  (cytosol)
   Genes: gka:GK3126

Subsystem: Amino sugar and nucleotide sugar metabolism